Transport in Homo sapiens (part 26 of 42)
Subsystem of ecHuman-isozyme (HanhanXioyoge/ECOMAP), a genome-scale metabolic model of Homo sapiens. It holds 8982 reactions and 651 genes.
The model file names no subsystems; reactions are grouped by the subsystem or pathway that their identifiers have in BiGG, VMH, KEGG or MetaCyc, so a group may be only a fragment of its pathway.

5644. MAR08240
   sphinganine-1-phosphate [cytosol] ⇌ sphinganine-1-phosphate [extracellular]

5645. MAR08241
   SM pool [cytosol] ⇌ SM pool [Golgi apparatus]

5646. Vesicle Transport of Sphingomyelin from Golgi to Extracellular (MAR12084)
   SM pool [Golgi apparatus] → SM pool [extracellular]

5647. Endocytosis of Sphingomyelin (MAR12085)
   ATP [lysosome] + H2O [lysosome] + SM pool [extracellular] → ADP [lysosome] + H+ [lysosome] + Pi [lysosome] + SM pool [lysosome]

5648. MAR08247
   sphingosylphosphorylcholine [cytosol] ⇌ sphingosylphosphorylcholine [extracellular]

5649. MAR08252
   galgalgalthcrm heparan sulfate [cytosol] ⇌ galgalgalthcrm heparan sulfate [Golgi apparatus]

5650. MAR08253
   galgalgalthcrm heparan sulfate [cytosol] ⇌ galgalgalthcrm heparan sulfate [extracellular]

5651. MAR08265
   fucacgalfucgalacglcgalgluside heparan sulfate [cytosol] ⇌ fucacgalfucgalacglcgalgluside heparan sulfate [Golgi apparatus]

5652. MAR08266
   fucacgalfucgalacglcgalgluside heparan sulfate [cytosol] ⇌ fucacgalfucgalacglcgalgluside heparan sulfate [extracellular]

5653. MAR08269
   fucgalfucgalacglcgalgluside heparan sulfate [cytosol] ⇌ fucgalfucgalacglcgalgluside heparan sulfate [Golgi apparatus]

5654. MAR08270
   fucgalfucgalacglcgalgluside heparan sulfate [cytosol] ⇌ fucgalfucgalacglcgalgluside heparan sulfate [extracellular]

5655. MAR08272
   glycolipid [cytosol] ⇌ glycolipid [Golgi apparatus]

5656. MAR08273
   glycolipid [cytosol] ⇌ glycolipid [extracellular]

5657. MAR08282
   galfuc12gal14acglcgalgluside heparan sulfate [cytosol] ⇌ galfuc12gal14acglcgalgluside heparan sulfate [Golgi apparatus]

5658. MAR08283
   galfuc12gal14acglcgalgluside heparan sulfate [cytosol] ⇌ galfuc12gal14acglcgalgluside heparan sulfate [extracellular]

5659. MAR08289
   type III A glycolipid [cytosol] ⇌ type III A glycolipid [Golgi apparatus]

5660. MAR08290
   type III A glycolipid [cytosol] ⇌ type III A glycolipid [extracellular]

5661. MAR08296
   type [cytosol] ⇌ type [Golgi apparatus]

5662. MAR08297
   type [cytosol] ⇌ type [extracellular]

5663. MAR08299
   galfucgalacglcgal14acglcgalgluside heparan sulfate [cytosol] ⇌ galfucgalacglcgal14acglcgalgluside heparan sulfate [Golgi apparatus]

5664. Blood Group Intracellular Transport (MAR01340), EC 3.2.1.23
   galfucgalacglcgal14acglcgalgluside heparan sulfate [Golgi apparatus] → G00083 [cytosol]

5665. Blood Group Intracellular Transport (reversible) (MAR01340_REV), EC 3.2.1.23
   G00083 [cytosol] → galfucgalacglcgal14acglcgalgluside heparan sulfate [Golgi apparatus]

5666. MAR09646
   G00083 [cytosol] ⇌ G00083 [extracellular]

5667. MAR08300
   galfucgalacglcgal14acglcgalgluside heparan sulfate [cytosol] ⇌ galfucgalacglcgal14acglcgalgluside heparan sulfate [extracellular]

5668. MAR08303
   galgalfucfucgalacglcgalacglcgal14acglcgalgluside heparan sulfate [cytosol] ⇌ galgalfucfucgalacglcgalacglcgal14acglcgalgluside heparan sulfate [Golgi apparatus]

5669. MAR08304
   galgalfucfucgalacglcgalacglcgal14acglcgalgluside heparan sulfate [cytosol] ⇌ galgalfucfucgalacglcgalacglcgal14acglcgalgluside heparan sulfate [extracellular]

5670. MAR08310
   fucfucfucgalacglc13galacglcgal14acglcgalgluside heparan sulfate [cytosol] ⇌ fucfucfucgalacglc13galacglcgal14acglcgalgluside heparan sulfate [Golgi apparatus]

5671. MAR08311
   fucfucfucgalacglc13galacglcgal14acglcgalgluside heparan sulfate [cytosol] ⇌ fucfucfucgalacglc13galacglcgal14acglcgalgluside heparan sulfate [extracellular]

5672. MAR08312
   fucfuc132galacglcgal14acglcgalgluside heparan sulfate [cytosol] ⇌ fucfuc132galacglcgal14acglcgalgluside heparan sulfate [Golgi apparatus]

5673. MAR08313
   fucfuc132galacglcgal14acglcgalgluside heparan sulfate [cytosol] ⇌ fucfuc132galacglcgal14acglcgalgluside heparan sulfate [extracellular]

5674. MAR08314
   fucfucfucgalacglcgal14acglcgalgluside heparan sulfate [cytosol] ⇌ fucfucfucgalacglcgal14acglcgalgluside heparan sulfate [Golgi apparatus]

5675. MAR08315
   fucfucfucgalacglcgal14acglcgalgluside heparan sulfate [cytosol] ⇌ fucfucfucgalacglcgal14acglcgalgluside heparan sulfate [extracellular]

5676. MAR08320
   IV3Neu5Ac,III4Fuc-Lc4Cer [cytosol] ⇌ IV3Neu5Ac,III4Fuc-Lc4Cer [Golgi apparatus]

5677. MAR08321
   IV3Neu5Ac,III4Fuc-Lc4Cer [cytosol] ⇌ IV3Neu5Ac,III4Fuc-Lc4Cer [extracellular]

5678. MAR08323
   lacto-N-fucopentaosyl-III-ceramide [cytosol] ⇌ lacto-N-fucopentaosyl-III-ceramide [Golgi apparatus]

5679. MAR08324
   lacto-N-fucopentaosyl-III-ceramide [cytosol] ⇌ lacto-N-fucopentaosyl-III-ceramide [extracellular]

5680. MAR08328
   3,8-LD1 [cytosol] ⇌ 3,8-LD1 [Golgi apparatus]

5681. MAR08329
   3,8-LD1 [cytosol] ⇌ 3,8-LD1 [extracellular]

5682. MAR08335
   III3Fuc-nLc6Cer [cytosol] ⇌ III3Fuc-nLc6Cer [Golgi apparatus]

5683. MAR08336
   III3Fuc-nLc6Cer [cytosol] ⇌ III3Fuc-nLc6Cer [extracellular]

5684. MAR08338
   VI3NeuAc-nLc6Cer [cytosol] ⇌ VI3NeuAc-nLc6Cer [Golgi apparatus]

5685. MAR08339
   VI3NeuAc-nLc6Cer [cytosol] ⇌ VI3NeuAc-nLc6Cer [extracellular]

5686. MAR08340
   L-arabinose [cytosol] ⇌ L-arabinose [extracellular]

5687. MAR08343
   L-arabitol [cytosol] → L-arabitol [extracellular]

5688. MAR08347
   L-gulono-1,4-lactone [cytosol] → L-gulono-1,4-lactone [endoplasmic reticulum]

5689. MAR08350
   D-glucurono-6,3-lactone [cytosol] ⇌ D-glucurono-6,3-lactone [endoplasmic reticulum]

5690. MAR08351
   L-gulonate [endoplasmic reticulum] → L-gulonate [cytosol]

5691. MAR08356
   acetaldehyde [cytosol] ⇌ acetaldehyde [mitochondria]

5692. MAR08358
   acetaldehyde [cytosol] ⇌ acetaldehyde [endoplasmic reticulum]

5693. MAR08359
   acetaldehyde [cytosol] ⇌ acetaldehyde [peroxisome]

5694. MAR08370
   N-acetylgalactosamine [lysosome] → N-acetylgalactosamine [cytosol]

5695. MAR08193
   N-acetylgalactosamine [cytosol] ⇌ N-acetylgalactosamine [Golgi apparatus]

5696. N-Acetylgalactosamine Export (MAR11322)
   N-acetylgalactosamine [cytosol] → N-acetylgalactosamine [extracellular]

5697. MAR08374
   chitin-component [cytosol] ⇌ chitin-component [extracellular]

5698. MAR08382
   glucosaminyl-acylphosphatidylinositol [cytosol] → glucosaminyl-acylphosphatidylinositol [endoplasmic reticulum]

5699. MAR08408
   H2O2 [cytosol] ⇌ H2O2 [extracellular]

5700. MAR08412
   O2- [cytosol] ⇌ O2- [nucleus]

5701. MAR08414
   O2- [cytosol] ⇌ O2- [peroxisome]

5702. MAR08430
   creatine-phosphate [mitochondria] → creatine-phosphate [cytosol]

5703. Transport of Creatine Phosphate, Extracellular (Assumed Diffusion) (MAR09927)
   creatine-phosphate [cytosol] ⇌ creatine-phosphate [extracellular]

5704. MAR08491
   dAMP [cytosol] ⇌ dAMP [lysosome]

5705. MAR08505
   lactaldehyde [cytosol] ⇌ lactaldehyde [mitochondria]

5706. MAR08510
   (R)-S-lactoylglutathione [cytosol] ⇌ (R)-S-lactoylglutathione [mitochondria]

5707. MAR08520
   1-alkyl-2-lysoglycerol-3-phosphocholine [cytosol] ⇌ 1-alkyl-2-lysoglycerol-3-phosphocholine [extracellular]

5708. MAR08536
   tyramine-O-sulfate [cytosol] → tyramine-O-sulfate [extracellular]

5709. MAR08562
   indole-3-acetaldehyde [cytosol] ⇌ indole-3-acetaldehyde [mitochondria]

5710. MAR08567
   maltodecaose [cytosol] ⇌ maltodecaose [extracellular]

5711. MAR08586
   maltose [cytosol] ⇌ maltose [extracellular]
   Genes: SLC2A3

5712. MAR08588
   maltose [cytosol] ⇌ maltose [lysosome]

5713. MAR08590
   maltotriose [cytosol] ⇌ maltotriose [lysosome]

5714. MAR08593
   androsterone [cytosol] ⇌ androsterone [extracellular]

5715. MAR08594
   androsterone [cytosol] ⇌ androsterone [endoplasmic reticulum]

5716. MAR08595
   limonene [cytosol] ⇌ limonene [extracellular]

5717. MAR08597
   (-)-trans-carveol [cytosol] ⇌ (-)-trans-carveol [extracellular]

5718. MAR08599
   perillyl alcohol [cytosol] ⇌ perillyl alcohol [extracellular]

5719. MAR08600
   (+)-alpha-pinene [cytosol] ⇌ (+)-alpha-pinene [extracellular]

5720. MAR08602
   alpha-pinene-oxide [cytosol] ⇌ alpha-pinene-oxide [extracellular]

5721. MAR08612
   aquacob(III)alamin [extracellular] → aquacob(III)alamin [cytosol]

5722. MAR08614
   cob(II)alamin [cytosol] → cob(II)alamin [mitochondria]
   Genes: MMAA

5723. MAR08627
   N-acetyl-L-aspartate [mitochondria] → N-acetyl-L-aspartate [cytosol]

5724. Transport of N-Acetyl-L-Aspartate (MAR10390)
   3 Na+ [cytosol] + N-acetyl-L-aspartate [cytosol] → 3 Na+ [extracellular] + N-acetyl-L-aspartate [extracellular]

5725. Transport of N-Acetyl-L-Aspartate (reversible) (MAR10390_REV)
   3 Na+ [extracellular] + N-acetyl-L-aspartate [extracellular] → 3 Na+ [cytosol] + N-acetyl-L-aspartate [cytosol]

5726. MAR08636
   cytosine [cytosol] ⇌ cytosine [extracellular]
   Genes: SLC29A2

5727. MAR08638
   se-adenosylselenomethionine [cytosol] ⇌ se-adenosylselenomethionine [nucleus]

5728. MAR08642
   se-adenosyl-L-selenohomocysteine [cytosol] ⇌ se-adenosyl-L-selenohomocysteine [nucleus]

5729. MAR08655
   calcitroic acid [mitochondria] → calcitroic acid [cytosol]

5730. MAR08656
   calcitroic acid [cytosol] → calcitroic acid [extracellular]

5731. MAR08673
   CO2 [cytosol] ⇌ CO2 [Golgi apparatus]

5732. MAR08678
   cortisol [cytosol] ⇌ cortisol [extracellular]

5733. MAR08679
   corticosterone [cytosol] ⇌ corticosterone [extracellular]

5734. MAR08680
   corticosterone [cytosol] ⇌ corticosterone [mitochondria]

5735. MAR08681
   corticosterone [cytosol] ⇌ corticosterone [endoplasmic reticulum]

5736. MAR08686
   3-mercaptolactate-cysteine-disulfide [cytosol] → 3-mercaptolactate-cysteine-disulfide [extracellular]

5737. MAR08696
   beta-carotene [cytosol] ⇌ beta-carotene [extracellular]

5738. MAR08715
   retinoyl-glucuronide [endoplasmic reticulum] → retinoyl-glucuronide [cytosol]

5739. MAR08714
   retinoyl-glucuronide [cytosol] → retinoyl-glucuronide [extracellular]

5740. MAR08716
   13-cis-retinoate [cytosol] → 13-cis-retinoate [endoplasmic reticulum]

5741. MAR08719
   13-cis-retinoyl-glucuronide [endoplasmic reticulum] → 13-cis-retinoyl-glucuronide [cytosol]

5742. MAR08718
   13-cis-retinoyl-glucuronide [cytosol] → 13-cis-retinoyl-glucuronide [extracellular]

5743. MAR08723
   dopamine-3-O-sulfate [cytosol] → dopamine-3-O-sulfate [extracellular]

5744. MAR08731
   sarcosine [cytosol] ⇌ sarcosine [mitochondria]

5745. MAR08732
   3 Na+ [extracellular] + selenate [extracellular] → 3 Na+ [cytosol] + selenate [cytosol]
   Genes: SLC13A1

5746. MAR08753
   methanol [cytosol] ⇌ methanol [lysosome]

5747. MAR08756
   ethanol [cytosol] ⇌ ethanol [peroxisome]

5748. MAR08760
   D-tagatose [extracellular] → D-tagatose [cytosol]

5749. MAR08765
   galactose [lysosome] → galactose [cytosol]

5750. MAR04858
   galactose [cytosol] ⇌ galactose [extracellular]
   Genes: SLC2A3 or SLC2A1 or SLC2A8 or SLC2A2 or SLC2A10

5751. MAR08876
   galactose [extracellular] + Na+ [extracellular] → galactose [cytosol] + Na+ [cytosol]
   Genes: SLC5A9

5752. D-Galactose Transport via Proton Symport (reversible) (MAR11410_REV), EC 2.4.1.92
   galactose [cytosol] + 2 H+ [cytosol] → galactose [extracellular] + 2 H+ [extracellular]
   Genes: SLC5A1

5753. MAR08877
   galactose [extracellular] + 2 Na+ [extracellular] → galactose [cytosol] + 2 Na+ [cytosol]
   Genes: SLC5A1

5754. D-Galactose Transport via Proton Symport (MAR11410), EC 2.4.1.92
   galactose [extracellular] + 2 H+ [extracellular] → galactose [cytosol] + 2 H+ [cytosol]
   Genes: SLC5A1

5755. MAR08776
   hydroxypyruvate [cytosol] ⇌ hydroxypyruvate [mitochondria]

5756. MAR08785
   imidazole-4-acetaldehyde [cytosol] ⇌ imidazole-4-acetaldehyde [mitochondria]

5757. MAR08789
   nicotinamide D-ribonucleotide [cytosol] ⇌ nicotinamide D-ribonucleotide [nucleus]

5758. MAR08793
   PAP [Golgi apparatus] → PAP [cytosol]

5759. PAPitr (MAR13006)
   PAP [endoplasmic reticulum] ⇌ PAP [cytosol]

5760. MAR08797
   phenylacetylglutamine [cytosol] ⇌ phenylacetylglutamine [extracellular]

5761. MAR08828
   PI pool [cytosol] ⇌ PI pool [nucleus]

5762. MAR08834
   Pi [Golgi apparatus] → Pi [cytosol]

5763. MAR08837
   phosphatidylinositol-4,5-bisphosphate [cytosol] ⇌ phosphatidylinositol-4,5-bisphosphate [nucleus]

5764. MAR08838
   1-phosphatidyl-1D-myo-inositol-4-phosphate [cytosol] ⇌ 1-phosphatidyl-1D-myo-inositol-4-phosphate [nucleus]

5765. MAR08839
   1D-myo-inositol-1,3,4,5,6-pentakisphosphate [cytosol] ⇌ 1D-myo-inositol-1,3,4,5,6-pentakisphosphate [nucleus]

5766. MAR08840
   1D-myo-inositol-1,3,4,6-tetrakisphosphate [cytosol] ⇌ 1D-myo-inositol-1,3,4,6-tetrakisphosphate [nucleus]

5767. MAR08841
   1D-myo-inositol-1,4-bisphosphate [cytosol] ⇌ 1D-myo-inositol-1,4-bisphosphate [nucleus]

5768. MAR08843
   myo-inositol-hexakisphosphate [cytosol] ⇌ myo-inositol-hexakisphosphate [nucleus]

5769. MAR08844
   1D-myo-inositol-bisdiphosphate-tetrakisphosphate [cytosol] ⇌ 1D-myo-inositol-bisdiphosphate-tetrakisphosphate [nucleus]

5770. MAR08845
   triphosphate [cytosol] ⇌ triphosphate [nucleus]

5771. MAR08846
   dehydroascorbic acid [cytosol] ⇌ dehydroascorbic acid [extracellular]
   Genes: SLC2A3 or SLC2A1 or SLC2A4

5772. MAR08848
   thiocyanate [mitochondria] → thiocyanate [cytosol]

5773. MAR06514
   thiocyanate [cytosol] ⇌ thiocyanate [extracellular]

5774. MAR08849
   3,5,3-triiodothyronine-4-sulfate [cytosol] → 3,5,3-triiodothyronine-4-sulfate [extracellular]

5775. MAR08850
   ATP [cytosol] + H2O [cytosol] + testosterone glucuronide [cytosol] → ADP [cytosol] + H+ [cytosol] + Pi [cytosol] + testosterone glucuronide [extracellular]
   Genes: ABCC1

5776. MAR08851
   testosterone glucuronide [cytosol] ⇌ testosterone glucuronide [endoplasmic reticulum]

5777. MAR08852
   testosterone [cytosol] ⇌ testosterone [extracellular]

5778. MAR08854
   thromboxane A2 [cytosol] ⇌ thromboxane A2 [extracellular]

5779. MAR08855
   thromboxane A2 [cytosol] ⇌ thromboxane A2 [endoplasmic reticulum]

5780. MAR08858
   UDP [cytosol] ⇌ UDP [lysosome]

5781. MAR08860
   urate [peroxisome] → urate [cytosol]

5782. MAR08863
   12-hydroxydodecanoic acid [cytosol] ⇌ 12-hydroxydodecanoic acid [extracellular]

5783. MAR08864
   14-hydroxytetradecanoic acid [cytosol] ⇌ 14-hydroxytetradecanoic acid [extracellular]

5784. MAR08866
   19-hydroxytestosterone [cytosol] ⇌ 19-hydroxytestosterone [extracellular]

5785. MAR08869
   aflatoxin B1-exo-8,9-epoxide [cytosol] ⇌ aflatoxin B1-exo-8,9-epoxide [extracellular]

5786. MAR08870
   estradiol-17beta [cytosol] ⇌ estradiol-17beta [extracellular]

5787. MAR08873
   IV3NeuAc,III3Fuc-nLc4Cer [cytosol] ⇌ IV3NeuAc,III3Fuc-nLc4Cer [extracellular]

5788. MAR08874
   IV3NeuAc,III3Fuc-nLc4Cer [cytosol] ⇌ IV3NeuAc,III3Fuc-nLc4Cer [Golgi apparatus]

5789. MAR08875
   6-deoxy-L-galactose [lysosome] → 6-deoxy-L-galactose [cytosol]

5790. MAR08878
   globoside [cytosol] ⇌ globoside [extracellular]

5791. MAR08880
   GD1beta [cytosol] ⇌ GD1beta [Golgi apparatus]

5792. MAR08881
   GD1beta [cytosol] ⇌ GD1beta [extracellular]

5793. MAR08882
   GD1c [cytosol] ⇌ GD1c [Golgi apparatus]

5794. MAR08883
   GD1c [cytosol] ⇌ GD1c [extracellular]

5795. MAR08885
   glucose [lysosome] → glucose [cytosol]

5796. Transport of D-Glucose  via Proton Symport (reversible) (MAR01378_REV), EC 3.2.1.50
   glucose [cytosol] + 2 H+ [cytosol] → glucose [extracellular] + 2 H+ [extracellular]
   Genes: SLC5A1

5797. Transport of D-Glucose  via Proton Symport (MAR01378), EC 3.2.1.50
   glucose [extracellular] + 2 H+ [extracellular] → glucose [cytosol] + 2 H+ [cytosol]
   Genes: SLC5A1

5798. MAR05027
   glucose [cytosol] ⇌ glucose [endoplasmic reticulum]
   Genes: SLC2A1

5799. Glucose Transport via Membrane Vesicle (MAR01377), EC 3.2.1.31
   glucose [endoplasmic reticulum] → glucose [extracellular]

5800. MAR05029
   glucose [cytosol] ⇌ glucose [extracellular]
   Genes: SLC2A3 or SLC2A9 or SLC2A1 or SLC2A11 or SLC2A8 or SLC2A5 or SLC2A12 or SLC2A6 or SLC2A2 or SLC2A14 or SLC2A4 or SLC2A7 or SLC2A10

5801. MAR05450_EXP_1
   glucose [extracellular] + Na+ [extracellular] → glucose [cytosol] + Na+ [cytosol]
   Genes: SLC5A9

5802. MAR07675
   glucose [cytosol] ⇌ glucose [Golgi apparatus]
   Genes: SLC2A1

5803. MAR05450_EXP_2
   glucose [extracellular] + Na+ [extracellular] → glucose [cytosol] + Na+ [cytosol]
   Genes: SLC5A2

5804. MAR05450_EXP_3
   glucose [extracellular] + Na+ [extracellular] → glucose [cytosol] + Na+ [cytosol]
   Genes: SLC5A12

5805. MAR05450_EXP_4
   glucose [extracellular] + Na+ [extracellular] → glucose [cytosol] + Na+ [cytosol]
   Genes: SLC5A10

5806. MAR05450_EXP_5
   glucose [extracellular] + Na+ [extracellular] → glucose [cytosol] + Na+ [cytosol]
   Genes: SLC5A11

5807. MAR08884
   glucose [extracellular] + 2 Na+ [extracellular] → glucose [cytosol] + 2 Na+ [cytosol]
   Genes: SLC5A1

5808. MAR08892_EXP_1, EC 3.6.3.10
   ATP [cytosol] + H2O [cytosol] + K+ [extracellular] → ADP [cytosol] + H+ [cytosol] + K+ [cytosol] + Pi [cytosol]
   Genes: ATP4A and ATP4B

5809. MAR08892_EXP_2, EC 3.6.3.10
   ATP [cytosol] + H2O [cytosol] + K+ [extracellular] → ADP [cytosol] + H+ [cytosol] + K+ [cytosol] + Pi [cytosol]
   Genes: ATP12A and ATP4B

5810. MAR08893
   glycerate [cytosol] → glycerate [extracellular]

5811. MAR08895
   GP1calpha [cytosol] ⇌ GP1calpha [Golgi apparatus]

5812. MAR08896
   GP1calpha [cytosol] ⇌ GP1calpha [extracellular]

5813. MAR08897
   GP1c [cytosol] ⇌ GP1c [Golgi apparatus]

5814. MAR08898
   GP1c [cytosol] ⇌ GP1c [extracellular]

5815. MAR08899
   GQ1balpha [cytosol] ⇌ GQ1balpha [extracellular]

5816. MAR08900
   GQ1balpha [cytosol] ⇌ GQ1balpha [Golgi apparatus]

5817. MAR08901
   GQ1b [cytosol] ⇌ GQ1b [extracellular]

5818. MAR08902
   GQ1b [cytosol] ⇌ GQ1b [Golgi apparatus]

5819. MAR08903
   GT1a [cytosol] ⇌ GT1a [extracellular]

5820. MAR08904
   GT1a [cytosol] ⇌ GT1a [Golgi apparatus]

5821. MAR08905
   4-hydroxy-17beta-estradiol [cytosol] ⇌ 4-hydroxy-17beta-estradiol [extracellular]

5822. MAR08906
   4-hydroxy-17beta-estradiol [cytosol] ⇌ 4-hydroxy-17beta-estradiol [endoplasmic reticulum]

5823. MAR08907
   4-hydroxyphenylacetate [cytosol] ⇌ 4-hydroxyphenylacetate [extracellular]

5824. MAR08913
   lactose [Golgi apparatus] → lactose [cytosol]

5825. MAR08763
   lactose [cytosol] ⇌ lactose [lysosome]

5826. MAR08919
   mannose [endoplasmic reticulum] → mannose [cytosol]

5827. MAR08920
   mannose [Golgi apparatus] → mannose [cytosol]

5828. MAR08921
   methanol [cytosol] ⇌ methanol [endoplasmic reticulum]

5829. MAR08925_EXP_1
   Na+ [extracellular] + NH3 [cytosol] → Na+ [cytosol] + NH3 [extracellular]
   Genes: SLC9A3

5830. MAR08925_EXP_2
   Na+ [extracellular] + NH3 [cytosol] → Na+ [cytosol] + NH3 [extracellular]
   Genes: SLC9A1

5831. MAR08925_EXP_3
   Na+ [extracellular] + NH3 [cytosol] → Na+ [cytosol] + NH3 [extracellular]
   Genes: SLC9A2

5832. MAR08926
   NH3 [cytosol] ⇌ NH3 [peroxisome]

5833. MAR08927
   (1R,2S)-naphthalene 1,2-oxide [cytosol] ⇌ (1R,2S)-naphthalene 1,2-oxide [extracellular]

5834. MAR08931
   progesterone [cytosol] ⇌ progesterone [extracellular]

5835. K Transport (MAR08976)
   H+ [cytosol] + K+ [extracellular] → H+ [extracellular] + K+ [cytosol]

5836. K Transport (reversible) (MAR08976_REV)
   H+ [extracellular] + K+ [cytosol] → H+ [cytosol] + K+ [extracellular]

5837. Transport of NAD into Mitochondria (MAR08982)
   NAD+ [cytosol] ⇌ NAD+ [mitochondria]

5838. Diphopshate Transporter, Mitochondrial (MAR08987)
   PPi [cytosol] ⇌ PPi [mitochondria]

5839. Transport of Ubiquinol into Lymph (MAR08991)
   ubiquinol [cytosol] ⇌ ubiquinol [extracellular]

5840. Secretion of Sulfocysteine into Extracellular Space (MAR08994)
   S-Sulfo-L-Cysteine [cytosol] ⇌ S-Sulfo-L-Cysteine [extracellular]

5841. Transport of Ubiquinol into Cytosol (MAR08997)
   ubiquinol [mitochondria] ⇌ ubiquinol [cytosol]

5842. Transport of Ubiquinone into Mitochondria (MAR08998)
   ubiquinone [cytosol] ⇌ ubiquinone [mitochondria]

5843. Transport of 3- (4-Hydroxyphenyl)Pyruvate (MAR08999)
   4-hydroxyphenylpyruvate [extracellular] ⇌ 4-hydroxyphenylpyruvate [cytosol]

5844. MAR06781
   4-hydroxyphenylpyruvate [cytosol] + H+ [cytosol] → 4-hydroxyphenylpyruvate [mitochondria] + H+ [mitochondria]

5845. (reversible) (MAR06781_REV)
   4-hydroxyphenylpyruvate [mitochondria] + H+ [mitochondria] → 4-hydroxyphenylpyruvate [cytosol] + H+ [cytosol]

5846. Transport of 3-Methyl-2-Oxobutanoate (MAR09000)
   3-methyl-2-oxobutyrate [extracellular] ⇌ 3-methyl-2-oxobutyrate [cytosol]

5847. 3-Methyl-2-Oxobutanoate Mitochondrial Transport via Proton Symport (MAR00045)
   3-methyl-2-oxobutyrate [cytosol] + H+ [cytosol] → 3-methyl-2-oxobutyrate [mitochondria] + H+ [mitochondria]

5848. MAR03746
   3-methyl-2-oxobutyrate [cytosol] ⇌ 3-methyl-2-oxobutyrate [mitochondria]

5849. Transport of 3-Methyl-2-Oxopentanoate (MAR09001)
   2-oxo-3-methylvalerate [extracellular] ⇌ 2-oxo-3-methylvalerate [cytosol]

5850. MAR08093
   2-oxo-3-methylvalerate [cytosol] + H+ [cytosol] → 2-oxo-3-methylvalerate [mitochondria] + H+ [mitochondria]

5851. Transport of 4-Methyl-2-Oxopentanoate (MAR09003)
   4-methyl-2-oxopentanoate [extracellular] ⇌ 4-methyl-2-oxopentanoate [cytosol]

5852. MAR08099
   4-methyl-2-oxopentanoate [cytosol] + H+ [cytosol] → 4-methyl-2-oxopentanoate [mitochondria] + H+ [mitochondria]

5853. Transport of 5-S-Methyl-5-Thioadenosine (MAR09004)
   5-methylthioadenosine [extracellular] ⇌ 5-methylthioadenosine [cytosol]

5854. Transport of S-Adenosyl-L-Homocysteine (MAR09006)
   SAH [extracellular] ⇌ SAH [cytosol]

5855. Transport of 5-Amino-1- (5-Phospho-D-Ribosyl)Imidazole-4-Carboxamide (MAR09007), EC 1.1.1.44
   AICAR [extracellular] ⇌ AICAR [cytosol]

5856. Transport of Anthranilate (MAR09008)
   anthranilate [extracellular] ⇌ anthranilate [cytosol]

5857. Transport of N-Carbamoyl-L-Aspartate (MAR09009)
   N-carbamoyl-L-aspartate [extracellular] ⇌ N-carbamoyl-L-aspartate [cytosol]

5858. MAR09015
   SAM [cytosol] → SAM [mitochondria]
   Genes: SLC25A26

5859. MAR09016
   NADPH [cytosol] → NADPH [lysosome]

5860. MAR09017
   NADPH [cytosol] → NADPH [nucleus]

5861. MAR09018
   ADP [cytosol] → ADP [lysosome]

5862. MAR09020
   FAD [cytosol] → FAD [mitochondria]
   Genes: SLC25A32

5863. MAR09173
   XTP [cytosol] ⇌ XTP [extracellular]

5864. MAR09174
   itaconate [cytosol] ⇌ itaconate [mitochondria]

5865. MAR09175
   itaconate [cytosol] ⇌ itaconate [extracellular]

5866. MAR09176
   estriol [cytosol] ⇌ estriol [extracellular]

5867. MAR09181
   D-arginine [cytosol] ⇌ D-arginine [peroxisome]

5868. MAR09182
   D-arginine [cytosol] ⇌ D-arginine [extracellular]

5869. MAR09183
   ADP-glucose [cytosol] ⇌ ADP-glucose [extracellular]

5870. MAR09184
   ADP-mannose [cytosol] ⇌ ADP-mannose [extracellular]

5871. MAR09185
   D-ribulose [cytosol] ⇌ D-ribulose [extracellular]

5872. MAR09187
   glucose-1,6-bisphosphate [cytosol] ⇌ glucose-1,6-bisphosphate [extracellular]

5873. MAR09188
   hyodeoxycholate [cytosol] ⇌ hyodeoxycholate [extracellular]

5874. MAR09189
   glycodeoxycholate [cytosol] ⇌ glycodeoxycholate [extracellular]

5875. MAR09193
   agmatine [cytosol] ⇌ agmatine [extracellular]
   Genes: SLC22A2

5876. MAR09194
   agmatine [cytosol] ⇌ agmatine [mitochondria]

5877. MAR09196
   Fe3+ [extracellular] → Fe3+ [cytosol]
   Genes: HEPH or SLC40A1

5878. MAR09585
   H+ [cytosol] + quinidine [extracellular] → H+ [extracellular] + quinidine [cytosol]
   Genes: SLC67A1

5879. MAR09586
   Mg2+ [extracellular] → Mg2+ [cytosol]
   Genes: SLC41A1 or SLC41A2

5880. MAR09587
   Cu2+ [extracellular] → Cu2+ [cytosol]
   Genes: SLC31A1

5881. MAR09607
   2 Na+ [extracellular] + pantothenate [extracellular] → 2 Na+ [cytosol] + pantothenate [cytosol]
   Genes: SLC5A6

5882. MAR09608
   lipoic acid [extracellular] + 2 Na+ [extracellular] → lipoic acid [cytosol] + 2 Na+ [cytosol]
   Genes: SLC5A6

5883. MAR09610
   Na+ [extracellular] + succinate [extracellular] → Na+ [cytosol] + succinate [cytosol]
   Genes: SLC13A2

5884. MAR09625
   1,2-diacylglycerol-LD-PE pool [endoplasmic reticulum] → 1,2-diacylglycerol-LD-PE pool [cytosol]

5885. MAR09627
   LacCer pool [endoplasmic reticulum] ⇌ LacCer pool [cytosol]

5886. MAR08145
   LacCer pool [cytosol] ⇌ LacCer pool [Golgi apparatus]

5887. MAR08202
   LacCer pool [cytosol] ⇌ LacCer pool [lysosome]

5888. MAR09640
   LacCer pool [cytosol] ⇌ LacCer pool [extracellular]

5889. MAR09628
   GSSG [endoplasmic reticulum] ⇌ GSSG [cytosol]

5890. Oxidized Glutathione Irreversible Active Transport (Rbc) (MAR11312)
   ATP [cytosol] + GSSG [cytosol] + H2O [cytosol] → ADP [cytosol] + GSSG [extracellular] + H+ [cytosol] + Pi [cytosol]

5891. MAR09629
   gpi_sig [endoplasmic reticulum] ⇌ gpi_sig [cytosol]

5892. MAR09635
   gpi_sig [cytosol] ⇌ gpi_sig [extracellular]

5893. MAR09630
   m3gacpail_prot heparan sulfate [endoplasmic reticulum] ⇌ m3gacpail_prot heparan sulfate [cytosol]

5894. MAR09658
   m3gacpail_prot heparan sulfate [cytosol] ⇌ m3gacpail_prot heparan sulfate [extracellular]

5895. MAR09631
   mem2emgacpail_prot heparan sulfate [endoplasmic reticulum] ⇌ mem2emgacpail_prot heparan sulfate [cytosol]

5896. MAR09663
   mem2emgacpail_prot heparan sulfate [cytosol] ⇌ mem2emgacpail_prot heparan sulfate [extracellular]

5897. MAR09632
   dem2emgacpail_prot heparan sulfate [endoplasmic reticulum] ⇌ dem2emgacpail_prot heparan sulfate [cytosol]

5898. MAR09654
   dem2emgacpail_prot heparan sulfate [cytosol] ⇌ dem2emgacpail_prot heparan sulfate [extracellular]

5899. MAR09633
   dgpi_prot heparan sulfate [endoplasmic reticulum] ⇌ dgpi_prot heparan sulfate [cytosol]

5900. MAR09653
   dgpi_prot heparan sulfate [cytosol] ⇌ dgpi_prot heparan sulfate [extracellular]

5901. MAR09634
   ethanolamine-phosphate [endoplasmic reticulum] ⇌ ethanolamine-phosphate [cytosol]

5902. Transport of Ethanolamine Phosphate (MAR09827)
   ethanolamine-phosphate [extracellular] ⇌ ethanolamine-phosphate [cytosol]

5903. MAR09637
   5-deoxyadenosine [cytosol] ⇌ 5-deoxyadenosine [extracellular]

5904. MAR09638
   4-aminobutanal [cytosol] ⇌ 4-aminobutanal [extracellular]

5905. MAR09639
   alloxan [cytosol] ⇌ alloxan [extracellular]

5906. MAR09641
   sphingosine [cytosol] ⇌ sphingosine [extracellular]

5907. MAR09642
   ADP-ribose-2-phosphate [cytosol] ⇌ ADP-ribose-2-phosphate [extracellular]

5908. MAR09643
   G00040 [cytosol] ⇌ G00040 [extracellular]

5909. MAR09644
   G00079 [cytosol] ⇌ G00079 [extracellular]

5910. MAR09645
   G00082 [cytosol] ⇌ G00082 [extracellular]

5911. MAR09647
   V3(NeuAc)2-Gb5Cer [cytosol] ⇌ V3(NeuAc)2-Gb5Cer [extracellular]

5912. MAR09651
   G00086 [cytosol] ⇌ G00086 [extracellular]

5913. MAR09656
   4-hydroxyretinoic acid [cytosol] ⇌ 4-hydroxyretinoic acid [extracellular]

5914. MAR09657
   3-deoxy-D-glycero-D-galacto-2-nonulosonic acid [cytosol] ⇌ 3-deoxy-D-glycero-D-galacto-2-nonulosonic acid [extracellular]

5915. MAR09659
   eumelanin [cytosol] ⇌ eumelanin [extracellular]

5916. MAR09664
   1,2-diacylglycerol-LD-TAG pool [Golgi apparatus] → 1,2-diacylglycerol-LD-TAG pool [cytosol]

5917. MAR09665
   AMP [Golgi apparatus] ⇌ AMP [cytosol]

5918. MAR09666
   phosphatidate-LD-PC pool [Golgi apparatus] → phosphatidate-LD-PC pool [cytosol]

5919. phosphatidate-LD-PC pool transport(Cytosol to Mitochondria) (MAR10052)
   phosphatidate-LD-PC pool [cytosol] ⇌ phosphatidate-LD-PC pool [mitochondria]

5920. MAR09667
   n5m2masn [Golgi apparatus] ⇌ n5m2masn [cytosol]

5921. MAR09648
   n5m2masn [cytosol] ⇌ n5m2masn [extracellular]

5922. MAR09668
   glcnac-alpha-1,4-core 2 [Golgi apparatus] ⇌ glcnac-alpha-1,4-core 2 [cytosol]

5923. MAR09655
   glcnac-alpha-1,4-core 2 [cytosol] ⇌ glcnac-alpha-1,4-core 2 [extracellular]

5924. MAR09669
   core 5 [Golgi apparatus] ⇌ core 5 [cytosol]

5925. MAR09660
   core 5 [cytosol] ⇌ core 5 [extracellular]

5926. MAR09670
   core 7 [Golgi apparatus] ⇌ core 7 [cytosol]

5927. MAR09661
   core 7 [cytosol] ⇌ core 7 [extracellular]

5928. MAR09671
   core 8 [Golgi apparatus] ⇌ core 8 [cytosol]

5929. MAR09662
   core 8 [cytosol] ⇌ core 8 [extracellular]

5930. MAR09672
   fatty acid pool [lysosome] → fatty acid pool [cytosol]

5931. MAR08720
   fatty acid pool [cytosol] → fatty acid pool [extracellular]

5932. fatty acid pool transport (Cytosol to Peroxisome) (MAR10039)
   fatty acid pool [cytosol] ⇌ fatty acid pool [peroxisome]

5933. MAR09673
   tetrahydrobiopterin [nucleus] ⇌ tetrahydrobiopterin [cytosol]

5934. Transport of 5,6,7,8-Tetrahydrobiopterin (MAR10489)
   tetrahydrobiopterin [cytosol] ⇌ tetrahydrobiopterin [extracellular]

5935. MAR09674
   1,2-diacylglycerol-LD-TAG pool [nucleus] → 1,2-diacylglycerol-LD-TAG pool [cytosol]

5936. MAR09675
   glycolate [mitochondria] ⇌ glycolate [cytosol]

5937. MAR07705
   glycolate [cytosol] → glycolate [peroxisome]

5938. Diffusion of Glycolate (MAR10360)
   glycolate [cytosol] ⇌ glycolate [extracellular]

5939. MAR09676
   indoleacetate [mitochondria] ⇌ indoleacetate [cytosol]

5940. Transport of Indole-3-Acetate (MAR10378)
   indoleacetate [cytosol] ⇌ indoleacetate [extracellular]

5941. MAR09677
   L-1-pyrroline-3-hydroxy-5-carboxylate [mitochondria] ⇌ L-1-pyrroline-3-hydroxy-5-carboxylate [cytosol]

5942. MAR09680
   OAA [peroxisome] ⇌ OAA [cytosol]

5943. Transport of Oxaloacetate, Proton Symport (MAR10392)
   H+ [cytosol] + OAA [cytosol] → H+ [extracellular] + OAA [extracellular]

5944. Transport of Oxaloacetate, Proton Symport (reversible) (MAR10392_REV)
   H+ [extracellular] + OAA [extracellular] → H+ [cytosol] + OAA [cytosol]

5945. MAR09716
   deoxycholoyl-CoA [endoplasmic reticulum] ⇌ deoxycholoyl-CoA [cytosol]

5946. MAR01836
   deoxycholoyl-CoA [cytosol] ⇌ deoxycholoyl-CoA [peroxisome]

5947. Transport of 3-Hydroxyanthranilate (MAR09723)
   3-hydroxyanthranilate [extracellular] ⇌ 3-hydroxyanthranilate [cytosol]

5948. MAR09724
   phosphatidate-LD-PC pool [endoplasmic reticulum] → phosphatidate-LD-PC pool [cytosol]

5949. MAR09725
   NADP+ [cytosol] + NADPH [nucleus] → NADP+ [nucleus] + NADPH [cytosol]

5950. (reversible) (MAR09725_REV)
   NADP+ [nucleus] + NADPH [cytosol] → NADP+ [cytosol] + NADPH [nucleus]

5951. MAR09728
   glycogen [cytosol] ⇌ glycogen [extracellular]

5952. MAR09732
   glycophosphatidylinositol-(GPI)-anchored-protein-precursor [endoplasmic reticulum] ⇌ glycophosphatidylinositol-(GPI)-anchored-protein-precursor [cytosol]

5953. MAR09731
   glycophosphatidylinositol-(GPI)-anchored-protein-precursor [cytosol] ⇌ glycophosphatidylinositol-(GPI)-anchored-protein-precursor [extracellular]

5954. MAR09738
   (10Z)-heptadecenoic acid [lysosome] → (10Z)-heptadecenoic acid [cytosol]

5955. MAR00243
   (10Z)-heptadecenoic acid [cytosol] + ATP [cytosol] + H2O [cytosol] → (10Z)-heptadecenoic acid [extracellular] + ADP [cytosol] + H+ [cytosol] + Pi [cytosol]
   Genes: ABCA1

5956. MAR00240
   (10Z)-heptadecenoic acid [extracellular] → (10Z)-heptadecenoic acid [cytosol]
   Genes: SLC27A6 or FABP3 or SLC27A1 or CD36 or SLC27A3 or FABP2 or FABP1 or FABP7 or FABP5 or SLC27A4 or FABP6 or FABP4 or FABP12 or FABP9

5957. MAR09739
   (11Z,14Z)-eicosadienoic acid [lysosome] → (11Z,14Z)-eicosadienoic acid [cytosol]

5958. MAR00431
   (11Z,14Z)-eicosadienoic acid [cytosol] + ATP [cytosol] + H2O [cytosol] → (11Z,14Z)-eicosadienoic acid [extracellular] + ADP [cytosol] + H+ [cytosol] + Pi [cytosol]
   Genes: ABCA1

5959. MAR00428
   (11Z,14Z)-eicosadienoic acid [extracellular] → (11Z,14Z)-eicosadienoic acid [cytosol]
   Genes: SLC27A6 or FABP3 or SLC27A1 or CD36 or SLC27A3 or FABP2 or FABP1 or FABP7 or FABP5 or SLC27A4 or FABP6 or FABP4 or FABP12 or FABP9

5960. MAR09740
   (11Z,14Z,17Z)-eicosatrienoic acid [lysosome] → (11Z,14Z,17Z)-eicosatrienoic acid [cytosol]

5961. MAR00383
   (11Z,14Z,17Z)-eicosatrienoic acid [cytosol] + ATP [cytosol] + H2O [cytosol] → (11Z,14Z,17Z)-eicosatrienoic acid [extracellular] + ADP [cytosol] + H+ [cytosol] + Pi [cytosol]
   Genes: ABCA1

5962. MAR00380
   (11Z,14Z,17Z)-eicosatrienoic acid [extracellular] → (11Z,14Z,17Z)-eicosatrienoic acid [cytosol]
   Genes: SLC27A6 or FABP3 or SLC27A1 or CD36 or SLC27A3 or FABP2 or FABP1 or FABP7 or FABP5 or SLC27A4 or FABP6 or FABP4 or FABP12 or FABP9

5963. MAR09741
   (13Z)-eicosenoic acid [lysosome] → (13Z)-eicosenoic acid [cytosol]

5964. MAR00291
   (13Z)-eicosenoic acid [cytosol] + ATP [cytosol] + H2O [cytosol] → (13Z)-eicosenoic acid [extracellular] + ADP [cytosol] + H+ [cytosol] + Pi [cytosol]
   Genes: ABCA1

5965. MAR00288
   (13Z)-eicosenoic acid [extracellular] → (13Z)-eicosenoic acid [cytosol]
   Genes: SLC27A6 or FABP3 or SLC27A1 or CD36 or SLC27A3 or FABP2 or FABP1 or FABP7 or FABP5 or SLC27A4 or FABP6 or FABP4 or FABP12 or FABP9

5966. MAR09742
   (13Z)-octadecenoic acid [lysosome] → (13Z)-octadecenoic acid [cytosol]

5967. MAR00257
   (13Z)-octadecenoic acid [cytosol] + ATP [cytosol] + H2O [cytosol] → (13Z)-octadecenoic acid [extracellular] + ADP [cytosol] + H+ [cytosol] + Pi [cytosol]
   Genes: ABCA1

5968. MAR00254
   (13Z)-octadecenoic acid [extracellular] → (13Z)-octadecenoic acid [cytosol]
   Genes: SLC27A6 or FABP3 or SLC27A1 or CD36 or SLC27A3 or FABP2 or FABP1 or FABP7 or FABP5 or SLC27A4 or FABP6 or FABP4 or FABP12 or FABP9

5969. MAR09743
   (13Z,16Z)-docosadienoic acid [lysosome] → (13Z,16Z)-docosadienoic acid [cytosol]

5970. MAR00435
   (13Z,16Z)-docosadienoic acid [cytosol] + ATP [cytosol] + H2O [cytosol] → (13Z,16Z)-docosadienoic acid [extracellular] + ADP [cytosol] + H+ [cytosol] + Pi [cytosol]
   Genes: ABCA1

5971. MAR00432
   (13Z,16Z)-docosadienoic acid [extracellular] → (13Z,16Z)-docosadienoic acid [cytosol]
   Genes: SLC27A6 or FABP3 or SLC27A1 or CD36 or SLC27A3 or FABP2 or FABP1 or FABP7 or FABP5 or SLC27A4 or FABP6 or FABP4 or FABP12 or FABP9

5972. MAR09744
   (4Z,7Z,10Z,13Z,16Z)-DPA [lysosome] → (4Z,7Z,10Z,13Z,16Z)-DPA [cytosol]

5973. MAR00427
   (4Z,7Z,10Z,13Z,16Z)-DPA [cytosol] + ATP [cytosol] + H2O [cytosol] → (4Z,7Z,10Z,13Z,16Z)-DPA [extracellular] + ADP [cytosol] + H+ [cytosol] + Pi [cytosol]
   Genes: ABCA1

5974. MAR00424
   (4Z,7Z,10Z,13Z,16Z)-DPA [extracellular] → (4Z,7Z,10Z,13Z,16Z)-DPA [cytosol]
   Genes: SLC27A6 or FABP3 or SLC27A1 or CD36 or SLC27A3 or FABP2 or FABP1 or FABP7 or FABP5 or SLC27A4 or FABP6 or FABP4 or FABP12 or FABP9

5975. MAR09745
   (6Z,9Z)-octadecadienoic acid [lysosome] → (6Z,9Z)-octadecadienoic acid [cytosol]

5976. MAR00277
   (6Z,9Z)-octadecadienoic acid [cytosol] + ATP [cytosol] + H2O [cytosol] → (6Z,9Z)-octadecadienoic acid [extracellular] + ADP [cytosol] + H+ [cytosol] + Pi [cytosol]
   Genes: ABCA1

5977. MAR00274
   (6Z,9Z)-octadecadienoic acid [extracellular] → (6Z,9Z)-octadecadienoic acid [cytosol]
   Genes: SLC27A6 or FABP3 or SLC27A1 or CD36 or SLC27A3 or FABP2 or FABP1 or FABP7 or FABP5 or SLC27A4 or FABP6 or FABP4 or FABP12 or FABP9

5978. MAR09746
   (6Z,9Z,12Z,15Z,18Z)-TPA [lysosome] → (6Z,9Z,12Z,15Z,18Z)-TPA [cytosol]

5979. MAR00423
   (6Z,9Z,12Z,15Z,18Z)-TPA [cytosol] + ATP [cytosol] + H2O [cytosol] → (6Z,9Z,12Z,15Z,18Z)-TPA [extracellular] + ADP [cytosol] + H+ [cytosol] + Pi [cytosol]
   Genes: ABCA1

5980. MAR00420
   (6Z,9Z,12Z,15Z,18Z)-TPA [extracellular] → (6Z,9Z,12Z,15Z,18Z)-TPA [cytosol]
   Genes: SLC27A6 or FABP3 or SLC27A1 or CD36 or SLC27A3 or FABP2 or FABP1 or FABP7 or FABP5 or SLC27A4 or FABP6 or FABP4 or FABP12 or FABP9

5981. MAR09747
   (6Z,9Z,12Z,15Z,18Z,21Z)-THA [lysosome] → (6Z,9Z,12Z,15Z,18Z,21Z)-THA [cytosol]

5982. MAR00375
   (6Z,9Z,12Z,15Z,18Z,21Z)-THA [cytosol] + ATP [cytosol] + H2O [cytosol] → (6Z,9Z,12Z,15Z,18Z,21Z)-THA [extracellular] + ADP [cytosol] + H+ [cytosol] + Pi [cytosol]
   Genes: ABCA1

5983. MAR00372
   (6Z,9Z,12Z,15Z,18Z,21Z)-THA [extracellular] → (6Z,9Z,12Z,15Z,18Z,21Z)-THA [cytosol]
   Genes: SLC27A6 or FABP3 or SLC27A1 or CD36 or SLC27A3 or FABP2 or FABP1 or FABP7 or FABP5 or SLC27A4 or FABP6 or FABP4 or FABP12 or FABP9

5984. MAR09748
   (7Z)-octadecenoic acid [lysosome] → (7Z)-octadecenoic acid [cytosol]

5985. MAR00273
   (7Z)-octadecenoic acid [cytosol] + ATP [cytosol] + H2O [cytosol] → (7Z)-octadecenoic acid [extracellular] + ADP [cytosol] + H+ [cytosol] + Pi [cytosol]
   Genes: ABCA1

5986. MAR00270
   (7Z)-octadecenoic acid [extracellular] → (7Z)-octadecenoic acid [cytosol]
   Genes: SLC27A6 or FABP3 or SLC27A1 or CD36 or SLC27A3 or FABP2 or FABP1 or FABP7 or FABP5 or SLC27A4 or FABP6 or FABP4 or FABP12 or FABP9

5987. MAR09749
   (7Z)-tetradecenoic acid [lysosome] → (7Z)-tetradecenoic acid [cytosol]

5988. MAR00207
   (7Z)-tetradecenoic acid [cytosol] + ATP [cytosol] + H2O [cytosol] → (7Z)-tetradecenoic acid [extracellular] + ADP [cytosol] + H+ [cytosol] + Pi [cytosol]
   Genes: ABCA1

5989. MAR00203
   (7Z)-tetradecenoic acid [extracellular] → (7Z)-tetradecenoic acid [cytosol]
   Genes: SLC27A6 or FABP3 or SLC27A1 or CD36 or SLC27A3 or FABP2 or FABP1 or FABP7 or FABP5 or SLC27A4 or FABP6 or FABP4 or FABP12 or FABP9

5990. MAR09750
   (9E)-tetradecenoic acid [lysosome] → (9E)-tetradecenoic acid [cytosol]

5991. MAR00202
   (9E)-tetradecenoic acid [cytosol] + ATP [cytosol] + H2O [cytosol] → (9E)-tetradecenoic acid [extracellular] + ADP [cytosol] + H+ [cytosol] + Pi [cytosol]
   Genes: ABCA1

5992. MAR00199
   (9E)-tetradecenoic acid [extracellular] → (9E)-tetradecenoic acid [cytosol]
   Genes: SLC27A6 or FABP3 or SLC27A1 or CD36 or SLC27A3 or FABP2 or FABP1 or FABP7 or FABP5 or SLC27A4 or FABP6 or FABP4 or FABP12 or FABP9

5993. MAR09751
   (9Z,12Z,15Z,18Z)-TTA [lysosome] → (9Z,12Z,15Z,18Z)-TTA [cytosol]

5994. MAR00419
   (9Z,12Z,15Z,18Z)-TTA [cytosol] + ATP [cytosol] + H2O [cytosol] → (9Z,12Z,15Z,18Z)-TTA [extracellular] + ADP [cytosol] + H+ [cytosol] + Pi [cytosol]
   Genes: ABCA1

5995. MAR00416
   (9Z,12Z,15Z,18Z)-TTA [extracellular] → (9Z,12Z,15Z,18Z)-TTA [cytosol]
   Genes: SLC27A6 or FABP3 or SLC27A1 or CD36 or SLC27A3 or FABP2 or FABP1 or FABP7 or FABP5 or SLC27A4 or FABP6 or FABP4 or FABP12 or FABP9

5996. MAR09752
   (9Z,12Z,15Z,18Z,21Z)-TPA [lysosome] → (9Z,12Z,15Z,18Z,21Z)-TPA [cytosol]

5997. MAR00371
   (9Z,12Z,15Z,18Z,21Z)-TPA [cytosol] + ATP [cytosol] + H2O [cytosol] → (9Z,12Z,15Z,18Z,21Z)-TPA [extracellular] + ADP [cytosol] + H+ [cytosol] + Pi [cytosol]
   Genes: ABCA1

5998. MAR00368
   (9Z,12Z,15Z,18Z,21Z)-TPA [extracellular] → (9Z,12Z,15Z,18Z,21Z)-TPA [cytosol]
   Genes: SLC27A6 or FABP3 or SLC27A1 or CD36 or SLC27A3 or FABP2 or FABP1 or FABP7 or FABP5 or SLC27A4 or FABP6 or FABP4 or FABP12 or FABP9

5999. MAR09753
   10,13,16,19-docosatetraenoic acid [lysosome] → 10,13,16,19-docosatetraenoic acid [cytosol]